De Novo Triacylglycerol Biosynthesis TG(16:1(9Z)/18:1(11Z)/18:1(11Z)) (SMP0089534, PW090554)

Organism: Rattus norvegicus
Category: Metabolic

Description:
A triglyceride (TG, triacylglycerol, TAG, or triacylglyceride) is an ester derived from glycerol and three fatty acids. Triglycerides are the main constituents of body fat in humans and other animals, as well as vegetable fat. They are also present in the blood to enable the bidirectional transference of adipose fat and blood glucose from the liver, and are a major component of human skin oils (Wikipedia). De novo biosynthesis of triglycerides is also known as the phosphatidic acid pathway, and it is mainly associated with the liver and adipose tissue. All membrane-localized enzymes are coloured dark green in the image. First, dihydroxyacetone phosphate (or glycerone phosphate) from glycolysis is used by the cytosolic enzyme glycerol-3-phosphate dehydrogenase [NAD(+)] to synthesize sn-glycerol 3-phosphate. Second, the mitochondrial outer membrane enzyme glycerol-3-phosphate acyltransferase esterifies an acyl-group to the sn-1 position of sn-glycerol 3-phosphate to form 1-acyl-sn-glycerol 3-phosphate (lysophosphatidic acid or LPA). The next three steps are localized to the endoplasmic reticulum membrane. The enzyme 1-acyl-sn-glycerol-3-phosphate acyltransferase converts LPA into phosphatidic acid (1,2-diacyl-sn-glycerol 3-phosphate) by esterifying an acyl-group to the sn-2 position of the glycerol backbone. Next, magnesium-dependent phosphatidate phosphatase catalyzes the conversion of phosphatidic acid into diacylglycerol. Last, the enzyme diacylglycerol O-acyltransferase synthesizes triacylglycerol from diacylglycerol and a fatty acyl-CoA.

Steps:
1. NADH + Dihydroxyacetone phosphate + Hydrogen Ion => NAD + Glycerol 3-phosphate; catalyst: Glycerol-3-phosphate dehydrogenase [NAD(+)], cytoplasmic (Gpd1l)
2. Palmitoleyl-CoA + Glycerol 3-phosphate => Coenzyme A + LPA(16:1(9Z)/0:0); catalyst: Glycerol-3-phosphate acyltransferase 2, mitochondrial (Gpat2)
3. Transport: LPA(16:1(9Z)/0:0) [Mitochondrial Outer Membrane] => LPA(16:1(9Z)/0:0) [Endoplasmic Reticulum Membrane]
4. LPA(16:1(9Z)/0:0) + cis-Vaccenoyl-CoA => Coenzyme A + PA(16:1(9Z)/18:1(11Z)); catalyst: 1-acylglycerol-3-phosphate O-acyltransferase 1
5. PA(16:1(9Z)/18:1(11Z)) + Water => DG(16:1(9Z)/18:1(11Z)/0:0) + Phosphate; catalyst: Lipin 2
6. DG(16:1(9Z)/18:1(11Z)/0:0) + cis-Vaccenoyl-CoA => Coenzyme A + TG(16:1(9Z)/18:1(11Z)/18:1(11Z)); catalyst: Diacylglycerol O-acyltransferase (Dgat1)

Linked pathways:
Glycolysis via Dihydroxyacetone phosphate

Proteins:
Glycerol-3-phosphate dehydrogenase [NAD(+)] (Gpd1l, D3ZAP9); Glycerol-3-phosphate acyltransferase 2, mitochondrial (Gpat2, D3ZI76); 1-acylglycerol-3-phosphate O-acyltransferase 1; Lipin 2; Diacylglycerol O-acyltransferase 1 (Dgat1, Q9ERM3)

Metabolites:
Coenzyme A; DG(16:1(9Z)/18:1(11Z)/0:0); Dihydroxyacetone phosphate; Glycerol 3-phosphate; Hydrogen Ion; LPA(16:1(9Z)/0:0); NAD; NADH; PA(16:1(9Z)/18:1(11Z)); Palmitoleyl-CoA; Phosphate; TG(16:1(9Z)/18:1(11Z)/18:1(11Z)); Water; cis-Vaccenoyl-CoA